Secondary transporters in an organism or community that the file does not name
Subsystem of P3_C1 (Mvgnu/glyclact), a genome-scale metabolic model of an organism or community that the file does not name. It holds 5 reactions and 2 genes.
The model file names no subsystems; reactions are grouped by the subsystem or pathway that their identifiers have in BiGG, VMH, KEGG or MetaCyc, so a group may be only a fragment of its pathway.

reaction | equation | compartment | EC | gene rule | PMID
CELBt2 | Cellobiose [extracellular space] + H+ [extracellular space] => Cellobiose [cytosol] + H+ [cytosol] | several | - | JPAIHIEJ_02087 | -
CHORt2: Chorismate transport inout via proton symport | Chorismate [extracellular space] + H+ [extracellular space] => Chorismate [cytosol] + H+ [cytosol] | several | - | - | -
GALt2_3 | Beta D-Galactose [extracellular space] + H+ [extracellular space] => Beta D-Galactose [cytosol] + H+ [cytosol] | several | - | JPAIHIEJ_02087 | -
GLCAt2 | Alpha D-glucose [extracellular space] + H+ [extracellular space] => Alpha D-glucose [cytosol] + H+ [cytosol] | several | - | JPAIHIEJ_02087 | -
SBTt2: D sorbitol transport in via proton symport | H+ [extracellular space] + D-Sorbitol [extracellular space] => H+ [cytosol] + D-Sorbitol [cytosol] | several | - | JPAIHIEJ_01667 or JPAIHIEJ_02087 | -